A KEGG organism pathway
Organism: Sporosarcina sp. Te-1 (Prokaryotes > Bacteria > Bacilli > Sporosarcina)
The steps and any description are KEGG's general ones. This genome's genes are matched to them by orthology.

Reactions:
L-Aspartate => 4-Phospho-L-aspartate. ATP + L-Aspartate <=> ADP + 4-Phospho-L-aspartate (R00480, EC 2.7.2.4). Catalysed by aspartate kinase: J3U78_06345, J3U78_15445.
Sulfate => Adenylyl sulfate. ATP + Sulfate <=> Diphosphate + Adenylyl sulfate (R00529, EC 2.7.7.4). Catalysed by sulfate adenylyltransferase: J3U78_10245.
Pyruvate + L-Aspartate 4-semialdehyde => (2S,4S)-4-Hydroxy-2,3,4,5-tetrahydrodipicolinate. L-Aspartate 4-semialdehyde + Pyruvate <=> (2S,4S)-4-Hydroxy-2,3,4,5-tetrahydrodipicolinate + H2O (R10147, EC 4.3.3.7). Catalysed by 4-hydroxy-tetrahydrodipicolinate synthase: dapA (J3U78_05505), dapA (J3U78_10650).
(2S,4S)-4-Hydroxy-2,3,4,5-tetrahydrodipicolinate => 2,3,4,5-Tetrahydrodipicolinate. 2,3,4,5-Tetrahydrodipicolinate + NAD+ + H2O <=> (2S,4S)-4-Hydroxy-2,3,4,5-tetrahydrodipicolinate + NADH + H+ (R04198, EC 1.17.1.8). Catalysed by 4-hydroxy-tetrahydrodipicolinate reductase: J3U78_04890.
(2S,4S)-4-Hydroxy-2,3,4,5-tetrahydrodipicolinate => 2,3,4,5-Tetrahydrodipicolinate. 2,3,4,5-Tetrahydrodipicolinate + NADP+ + H2O <=> (2S,4S)-4-Hydroxy-2,3,4,5-tetrahydrodipicolinate + NADPH + H+ (R04199, EC 1.17.1.8). Catalysed by 4-hydroxy-tetrahydrodipicolinate reductase: J3U78_04890.

Other genes on the map:
J3U78_05510: aspartate-semialdehyde dehydrogenase [K00133; EC 1.2.1.11]

Name of this pathway: Monobactam biosynthesis - Sporosarcina sp. Te-1
KEGG pathway spoo00261
Class: Metabolism > Biosynthesis of other secondary metabolites

Monobactams are beta-lactam antibiotics containing a monocyclic beta-lactam nucleus, which is structurally different from penicillin and cephalosporin core structures with another fused ring. This diagram shows biosynthesis of nocardicin A, a naturally occurring monobactam, via the pentapeptide formed by condensation of L-4-hydroxyphenylglycine (L-pHPG), L-arginine and L-serine. Other naturally occurring monobactams are also shown but the biosynthetic pathway is not yet fully characterized. Sulfazecin and other 3-aminomonobactamic acid derivatives are derived from serine or threonine, and tabtoxinine-beta-lactam is a phytotoxin. Aztreonam, a synthetic monobactam originally isolated as SQ 26,180 from Chromobacterium violaceum, is the first clinically used monobactam.
